SRR9222326.asm1 (Gibbons-Lab/2021_microbiome_course_data): Galactose metabolism
Organism: an organism or community that the file does not name
6 reactions and 6 genes.
The model file names no subsystems; reactions are grouped by the subsystem or pathway that their identifiers have in BiGG, VMH, KEGG or MetaCyc, so a group may be only a fragment of its pathway.

reaction | equation | compartment | EC | gene rule | PMID
GAL6PI: Galactose-6-phosphate isomerase | D-Galactose 6-phosphate ⇌ D-Tagatose 6-phosphate | cytosol | - | k141_91_6 | -
CT6PT | CTP + D-Tagatose 6-phosphate → CDP + H+ + D-Tagatose 1,6-biphosphate | cytosol | - | k141_127_104 | -
IT6PT | ITP + D-Tagatose 6-phosphate → H+ + IDP + D-Tagatose 1,6-biphosphate | cytosol | - | k141_91_19 | -
UT6PT | D-Tagatose 6-phosphate + UTP → H+ + D-Tagatose 1,6-biphosphate + UDP | cytosol | - | k141_127_104 | -
GALM2: Aldose 1-epimerase (galactose) | Beta D-Galactose → D-Galactose | cytosol | 5.1.3.3 | k141_87_61 or k141_91_11 | -
RAFGH: Raffinose galactohydrolase | H2O + Raffinose → D-Galactose + Sucrose | cytosol | 3.2.1.22 | k141_113_103 | -

Genes: k141_127_104, k141_91_6, k141_87_61, k141_91_11, k141_91_19, k141_113_103